EMBL GEMs Corynebacterium mastitidis DSM 44356: Cysteine Metabolism
Organism: Corynebacterium mastitidis DSM 44356
8 reactions and 12 genes.
The model file names no subsystems; reactions are grouped by the subsystem or pathway that their identifiers have in BiGG, VMH, KEGG or MetaCyc, so a group may be only a fragment of its pathway.

1. Alanyl aminopeptidase (cys-gly), EC 3.4.13.18
   Cys-Gly + H2O -> L-Cysteine + Glycine  (cytosol)
   Genes: pepN [WP_026165894_1] or B140_RS0101360 [WP_040425694_1]

2. Sulfate adenyltransferase, EC 2.7.7.4
   ATP + GTP + H2O + Sulfate -> Adenosine 5'-phosphosulfate + GDP + Phosphate + Diphosphate  (cytosol)
   Genes: tuf [WP_018118326_1] or (cysD [WP_018117858_1] and B140_RS0102940 [WP_018117859_1])

3. Adenylyl-sulfate kinase, EC 2.7.1.25
   Adenosine 5'-phosphosulfate + ATP -> ADP + H+ + 3'-Phosphoadenylyl sulfate  (cytosol)
   Genes: cysD [WP_018117858_1] and B140_RS0102940 [WP_018117859_1]

4. Phosphoadenylyl-sulfate reductase (thioredoxin), EC 1.8.4.8
   3'-Phosphoadenylyl sulfate + Reduced thioredoxin -> 2 H+ + Adenosine 3',5'-bisphosphate + Sulfite + Oxidized thioredoxin  (cytosol)
   Genes: B140_RS0102930 [WP_018117857_1] or WP_018118080.1

5. 3',5'-bisphosphate nucleotidase, EC 3.1.3.7
   H2O + Adenosine 3',5'-bisphosphate -> AMP + Phosphate  (cytosol)
   Genes: B140_RS0109575 [WP_018119142_1]

6. Sulfite reductase  NADPH2, EC 1.8.1.2
   5 H+ + 3 NADPH + Sulfite -> 3 H2O + Hydrogen sulfide + 3 NADP+  (cytosol)
   Genes: B140_RS0102865 [WP_018117845_1]

7. Cysteine synthase, EC 2.5.1.65
   O-Acetyl-L-serine + Hydrogen sulfide -> Acetate + L-Cysteine + H+  (cytosol)
   Genes: cysK [WP_018118072_1] or B140_RS0102835 [WP_026165923_1]

8. Serine O-acetyltransferase, EC 2.3.1.30
   Acetyl-CoA + L-Serine <-> O-Acetyl-L-serine + CoA  (cytosol)
   Genes: epsC [WP_018118071_1]

Genes: cysD, B140_RS0102940, pepN, B140_RS0101360, B140_RS0109575, cysK, B140_RS0102835, B140_RS0102930, WP_018118080.1, tuf, epsC, B140_RS0102865